One subsystem of AGORA 1.03 Clostridium sp. SY8519, a genome-scale metabolic model of Clostridium sp. SY8519: 115 reactions and 66 genes.

reaction | equation | compartment | EC | gene rule | PMID
1,2 diacylglycerol transport (extracellular to cytoplasm, n-C18:0) | 1,2-Diacyl-sn-glycerol (dioctadecanoyl, n-C18:0) [extracellular space] → 1,2-Diacyl-sn-glycerol (dioctadecanoyl, n-C18:0) [cytosol] | several | - | - | -
Acetoacetate Transport via Proton Symport | acetoacetate [extracellular space] + H+ [extracellular space] ⇌ acetoacetate [cytosol] + H+ [cytosol] | several | - | 1042156.7.peg.2252 | -
N-Acetyl-D-glucosamine transport via PEP:Pyr PTS | N-acetyl-D-glucosamine [extracellular space] + Phosphoenolpyruvate [cytosol] → N-acetyl-D-glucosamine 6-phosphate(2-) [cytosol] + pyruvate [cytosol] | several | - | 1042156.7.peg.1875 and 1042156.7.peg.1876 | -
Acetate Reversible Transport via Proton Symport | acetate [extracellular space] + H+ [extracellular space] ⇌ acetate [cytosol] + H+ [cytosol] | several | - | - | -
Adenosylcobalamin transport via ABC system | Adenosylcobalamin [extracellular space] + ATP [cytosol] + H2O [cytosol] → Adenosylcobalamin [cytosol] + ADP [cytosol] + H+ [cytosol] + phosphate [cytosol] | several | - | 1042156.7.peg.864 and 1042156.7.peg.865 and 1042156.7.peg.867 | -
L-alanyl-L-aspartate transport via ABC system | L-alanyl-L-aspartate [extracellular space] + ATP [cytosol] + H2O [cytosol] → ADP [cytosol] + L-alanyl-L-aspartate [cytosol] + H+ [cytosol] + phosphate [cytosol] | several | - | 1042156.7.peg.640 or 1042156.7.peg.641 or 1042156.7.peg.638 | -
L-alanyl-L-glutamine transport via ABC system | L-alanyl-L-glutamine [extracellular space] + ATP [cytosol] + H2O [cytosol] → ADP [cytosol] + L-alanyl-L-glutamine [cytosol] + H+ [cytosol] + phosphate [cytosol] | several | - | 1042156.7.peg.640 or 1042156.7.peg.641 or 1042156.7.peg.638 | -
L-alanyl-L-glutamate transport via ABC system | L-alanyl-L-glutamate [extracellular space] + ATP [cytosol] + H2O [cytosol] → ADP [cytosol] + L-alanyl-L-glutamate [cytosol] + H+ [cytosol] + phosphate [cytosol] | several | - | 1042156.7.peg.640 or 1042156.7.peg.641 or 1042156.7.peg.638 | -
L-alanylglycine transport via ABC system | L-alanylglycine [extracellular space] + ATP [cytosol] + H2O [cytosol] → ADP [cytosol] + L-alanylglycine [cytosol] + H+ [cytosol] + phosphate [cytosol] | several | - | 1042156.7.peg.640 or 1042156.7.peg.641 or 1042156.7.peg.638 | -
L-alanyl-L-histidine transport via ABC system | L-alanyl-L-histidine [extracellular space] + ATP [cytosol] + H2O [cytosol] → ADP [cytosol] + L-alanyl-L-histidine [cytosol] + H+ [cytosol] + phosphate [cytosol] | several | - | 1042156.7.peg.640 or 1042156.7.peg.641 or 1042156.7.peg.638 | -
L-alanyl-L-leucine transport via ABC system | L-alanyl-L-leucine [extracellular space] + ATP [cytosol] + H2O [cytosol] → ADP [cytosol] + L-alanyl-L-leucine [cytosol] + H+ [cytosol] + phosphate [cytosol] | several | - | 1042156.7.peg.640 or 1042156.7.peg.641 or 1042156.7.peg.638 | -
L-alanyl-L-threonine transport via ABC system | L-alanyl-L-threonine [extracellular space] + ATP [cytosol] + H2O [cytosol] → ADP [cytosol] + L-alanyl-L-threonine [cytosol] + H+ [cytosol] + phosphate [cytosol] | several | - | 1042156.7.peg.640 or 1042156.7.peg.641 or 1042156.7.peg.638 | -
L-Alanine Reversible Transport via Proton Symport | L-alanine [extracellular space] + H+ [extracellular space] ⇌ L-alanine [cytosol] + H+ [cytosol] | several | - | - | -
arbutin transport via PEP:Pyr PTS | Arbutin [extracellular space] + Phosphoenolpyruvate [cytosol] → Arbutin 6-phosphate [cytosol] + pyruvate [cytosol] | several | - | 1042156.7.peg.1875 and 1042156.7.peg.1876 | -
L-arabinose transport via ABC system | L-arabinose [extracellular space] + ATP [cytosol] + H2O [cytosol] → ADP [cytosol] + L-arabinose [cytosol] + H+ [cytosol] + phosphate [cytosol] | several | 3.6.3.17 | 1042156.7.peg.2039 or (1042156.7.peg.2037 and 1042156.7.peg.2035 and 1042156.7.peg.2036) | -
L-arganine reversible transport via proton symport | L-argininium(1+) [extracellular space] + H+ [extracellular space] ⇌ L-argininium(1+) [cytosol] + H+ [cytosol] | several | - | - | -
L-asparagine reversible transport via proton symport | L-asparagine [extracellular space] + H+ [extracellular space] ⇌ L-asparagine [cytosol] + H+ [cytosol] | several | - | - | -
arsenite transport via diffusion | arsenite [extracellular space] ⇌ arsenite [cytosol] | several | - | 1042156.7.peg.580 | -
Arsenate transport via permease | arsenate [extracellular space] ⇌ arsenate [cytosol] | several | - | 1042156.7.peg.580 | -
L-aspartate reversible transport via proton symport | L-aspartate(1-) [extracellular space] + H+ [extracellular space] ⇌ L-aspartate(1-) [cytosol] + H+ [cytosol] | several | - | - | -
Transport of (R)-3-hydroxybutanoate [extraorganism-cytosol](passive) | (R)-3-hydroxybutyrate [extracellular space] ⇌ (R)-3-hydroxybutyrate [cytosol] | several | - | 1042156.7.peg.1117 or 1042156.7.peg.1525 or 1042156.7.peg.1414 or 1042156.7.peg.626 | -
Biotin transport via ABC system | ATP [cytosol] + Biotin [extracellular space] + H2O [cytosol] → ADP [cytosol] + Biotin [cytosol] + H+ [cytosol] + phosphate [cytosol] | several | - | 1042156.7.peg.924 | -
Butyrate Transport via Proton Symport, Reversible | butyrate [extracellular space] + H+ [extracellular space] ⇌ butyrate [cytosol] + H+ [cytosol] | several | - | 1042156.7.peg.2252 | -
Calcium transport via proton antiport, irreversible | calcium(2+) [extracellular space] + H+ [cytosol] → calcium(2+) [cytosol] + H+ [extracellular space] | several | - | - | -
Cob(1)alamin transport via ABC system | ATP [cytosol] + Cob(I)alamin [extracellular space] + H2O [cytosol] → ADP [cytosol] + Cob(I)alamin [cytosol] + H+ [cytosol] + phosphate [cytosol] | several | 3.6.3.33 | 1042156.7.peg.864 and 1042156.7.peg.865 and 1042156.7.peg.867 | -
Cob(II)alamin transport via ABC system | ATP [cytosol] + Cob(II)alamin [extracellular space] + H2O [cytosol] → ADP [cytosol] + Cob(II)alamin [cytosol] + H+ [cytosol] + phosphate [cytosol] | several | - | 1042156.7.peg.864 and 1042156.7.peg.865 and 1042156.7.peg.867 | -
cadmium transport out via ABC system | ATP [cytosol] + Cadmium [cytosol] + H2O [cytosol] → ADP [cytosol] + Cadmium [extracellular space] + H+ [cytosol] + phosphate [cytosol] | several | 3.6.3.3, 3.6.3.46 | 1042156.7.peg.1586 or 1042156.7.peg.356 or 1042156.7.peg.1361 | -
L-cysteinylglycine transport via ABC system | ATP [cytosol] + L-cysteinylglycine [extracellular space] + H2O [cytosol] → ADP [cytosol] + L-cysteinylglycine [cytosol] + H+ [cytosol] + phosphate [cytosol] | several | - | 1042156.7.peg.640 or 1042156.7.peg.641 or 1042156.7.peg.638 | -
CO2 Transporter via Diffusion | CO2 [extracellular space] ⇌ CO2 [cytosol] | several | - | - | -
cobalt transport in/out via permease (no H+) | Co2+ [cytosol] ⇌ Co2+ [extracellular space] | several | - | 1042156.7.peg.1877 | -
L-cysteine reversible transport via proton symport | L-cysteine [extracellular space] + H+ [extracellular space] ⇌ L-cysteine [cytosol] + H+ [cytosol] | several | - | - | -
Deoxyribose transport via ABC system | ATP [cytosol] + 2-deoxy-D-ribose [extracellular space] + H2O [cytosol] → ADP [cytosol] + 2-deoxy-D-ribose [cytosol] + H+ [cytosol] + phosphate [cytosol] | several | - | 1042156.7.peg.1460 and 1042156.7.peg.1461 and 1042156.7.peg.1462 | -
iron (II) transport via ABC system | ATP [cytosol] + Fe2+ [extracellular space] + H2O [cytosol] → ADP [cytosol] + Fe2+ [cytosol] + H+ [cytosol] + phosphate [cytosol] | several | - | 1042156.7.peg.1364 or 1042156.7.peg.1169 | -
iron (III) transport via ABC system | ATP [cytosol] + Fe3+ [extracellular space] + H2O [cytosol] → ADP [cytosol] + Fe3+ [cytosol] + H+ [cytosol] + phosphate [cytosol] | several | 3.6.3.30 | - | -
formate transport in via proton symport | Formate [extracellular space] + H+ [extracellular space] ⇌ Formate [cytosol] + H+ [cytosol] | several | - | - | -
D-fructose transport via PEP:Pyr PTS | D-Fructose [extracellular space] + Phosphoenolpyruvate [cytosol] → D-Fructose 1-phosphate [cytosol] + pyruvate [cytosol] | several | - | 1042156.7.peg.1875 and 1042156.7.peg.1876 and 1042156.7.peg.1874 and 1042156.7.peg.1874 and 1042156.7.peg.1874 | -
Galactitol transport via PEP:Pyr PTS | galactitol [extracellular space] + Phosphoenolpyruvate [cytosol] → Galactitol 1-phosphate [cytosol] + pyruvate [cytosol] | several | - | 1042156.7.peg.1875 and 1042156.7.peg.1876 | -
D-glucosamine transport via PEP:Pyr PTS | D-Glucosamine [extracellular space] + Phosphoenolpyruvate [cytosol] → D-Glucosamine 6-phosphate [cytosol] + pyruvate [cytosol] | several | - | 1042156.7.peg.1875 and 1042156.7.peg.1876 | -
D-glucose transport via ABC system | ATP [cytosol] + D-glucose [extracellular space] + H2O [cytosol] → ADP [cytosol] + D-glucose [cytosol] + H+ [cytosol] + phosphate [cytosol] | several | 3.6.3.17 | 1042156.7.peg.2039 or (1042156.7.peg.2037 and 1042156.7.peg.2035 and 1042156.7.peg.2036) | -
D-glucose transport via PEP:Pyr PTS | D-glucose [extracellular space] + Phosphoenolpyruvate [cytosol] → D-Glucose 6-phosphate [cytosol] + pyruvate [cytosol] | several | - | 1042156.7.peg.1875 and 1042156.7.peg.1876 | -
L-glutamine reversible transport via proton symport | L-glutamine [extracellular space] + H+ [extracellular space] ⇌ L-glutamine [cytosol] + H+ [cytosol] | several | - | - | -
L-glutamate transport via proton symport, reversible | L-glutamate(1-) [extracellular space] + H+ [extracellular space] ⇌ L-glutamate(1-) [cytosol] + H+ [cytosol] | several | - | 1042156.7.peg.1576 | -
Glycyl-L-asparagine transport via ABC system | ATP [cytosol] + Glycyl-L-asparagine [extracellular space] + H2O [cytosol] → ADP [cytosol] + Glycyl-L-asparagine [cytosol] + H+ [cytosol] + phosphate [cytosol] | several | - | 1042156.7.peg.640 or 1042156.7.peg.641 or 1042156.7.peg.638 | -
Glycyl-L-aspartate transport via ABC system | ATP [cytosol] + Glycyl-L-aspartate [extracellular space] + H2O [cytosol] → ADP [cytosol] + Glycyl-L-aspartate [cytosol] + H+ [cytosol] + phosphate [cytosol] | several | - | 1042156.7.peg.640 or 1042156.7.peg.641 or 1042156.7.peg.638 | -
Gly-Cys ABC transporter | ATP [cytosol] + Gly-Cys [extracellular space] + H2O [cytosol] → ADP [cytosol] + Gly-Cys [cytosol] + H+ [cytosol] + phosphate [cytosol] | several | - | 1042156.7.peg.640 or 1042156.7.peg.641 or 1042156.7.peg.638 | -
Glycerol Transport via Channel | Glycerol [cytosol] ⇌ Glycerol [extracellular space] | several | - | 1042156.7.peg.474 | -
Glycyl-L-glutamine transport via ABC system | ATP [cytosol] + Glycyl-L-glutamine [extracellular space] + H2O [cytosol] → ADP [cytosol] + Glycyl-L-glutamine [cytosol] + H+ [cytosol] + phosphate [cytosol] | several | - | 1042156.7.peg.640 or 1042156.7.peg.641 or 1042156.7.peg.638 | -
Glycyl-L-glutamate transport via ABC system | ATP [cytosol] + Glycyl-L-glutamate [extracellular space] + H2O [cytosol] → ADP [cytosol] + Glycyl-L-glutamate [cytosol] + H+ [cytosol] + phosphate [cytosol] | several | - | 1042156.7.peg.640 or 1042156.7.peg.641 or 1042156.7.peg.638 | -
Transport of Glycylleucine by the Apical Pept1 Amino Acid Transporters | Glycylleucine [extracellular space] + H+ [extracellular space] → Glycylleucine [cytosol] + H+ [cytosol] | several | - | 1042156.7.peg.640 or 1042156.7.peg.641 or 1042156.7.peg.638 | -
Glycyl-L-methionine transport via ABC system | ATP [cytosol] + Glycyl-L-methionine [extracellular space] + H2O [cytosol] → ADP [cytosol] + Glycyl-L-methionine [cytosol] + H+ [cytosol] + phosphate [cytosol] | several | - | 1042156.7.peg.640 or 1042156.7.peg.641 or 1042156.7.peg.638 | -
Glycyl-L-phenylalanine transport via ABC system | ATP [cytosol] + Glycylphenylalanine [extracellular space] + H2O [cytosol] → ADP [cytosol] + Glycylphenylalanine [cytosol] + H+ [cytosol] + phosphate [cytosol] | several | - | 1042156.7.peg.640 or 1042156.7.peg.641 or 1042156.7.peg.638 | -
Glycyl-L-proline transport via ABC system | ATP [cytosol] + Glycylproline [extracellular space] + H2O [cytosol] → ADP [cytosol] + Glycylproline [cytosol] + H+ [cytosol] + phosphate [cytosol] | several | - | 1042156.7.peg.640 or 1042156.7.peg.641 or 1042156.7.peg.638 | -
Glycyl-L-tyrosine transport via ABC system | ATP [cytosol] + Glycyl-L-tyrosine [extracellular space] + H2O [cytosol] → ADP [cytosol] + Glycyl-L-tyrosine [cytosol] + H+ [cytosol] + phosphate [cytosol] | several | - | 1042156.7.peg.640 or 1042156.7.peg.641 or 1042156.7.peg.638 | -
Glycine Reversible Transport via Proton Symport | Glycine [extracellular space] + H+ [extracellular space] ⇌ Glycine [cytosol] + H+ [cytosol] | several | - | - | -
H2O Transport via Diffusion | H2O [extracellular space] ⇌ H2O [cytosol] | several | - | - | -
hydrogen transport | Hydrogen [cytosol] ⇌ Hydrogen [extracellular space] | several | - | - | -
Fatty Acid Transport via Diffusion | Hexadecanoate (n-C16:0) [extracellular space] ⇌ Hexadecanoate (n-C16:0) [cytosol] | several | - | - | -
Heme transport via ABC system | ATP [cytosol] + H2O [cytosol] + Protoheme [extracellular space] → ADP [cytosol] + H+ [cytosol] + Protoheme [cytosol] + phosphate [cytosol] | several | 3.6.3.41 | - | -
Mercury (Hg+2) ABC transporter | ATP [cytosol] + H2O [cytosol] + Hg2+ [cytosol] → ADP [cytosol] + H+ [cytosol] + Hg2+ [extracellular space] + phosphate [cytosol] | several | - | 1042156.7.peg.1586 or 1042156.7.peg.356 or 1042156.7.peg.1361 | -
L-histidine reversible transport via proton symport | H+ [extracellular space] + L-histidine [extracellular space] ⇌ H+ [cytosol] + L-histidine [cytosol] | several | - | - | -
Hypoxanthine Transport | Hypoxanthine [extracellular space] ⇌ Hypoxanthine [cytosol] | several | - | 1042156.7.peg.2151 | -
L-isoleucine transport via ABC system | ATP [cytosol] + H2O [cytosol] + L-isoleucine [extracellular space] → ADP [cytosol] + H+ [cytosol] + L-isoleucine [cytosol] + phosphate [cytosol] | several | - | 1042156.7.peg.583 or 1042156.7.peg.585 or 1042156.7.peg.586 or 1042156.7.peg.584 | -
potassium proton antiporter | H+ [extracellular space] + potassium [cytosol] ⇌ H+ [cytosol] + potassium [extracellular space] | several | - | 1042156.7.peg.1474 or 1042156.7.peg.2736 or (1042156.7.peg.1473 or 1042156.7.peg.2735) | -
L-leucine transport via ABC system | ATP [cytosol] + H2O [cytosol] + L-leucine [extracellular space] → ADP [cytosol] + H+ [cytosol] + L-leucine [cytosol] + phosphate [cytosol] | several | - | 1042156.7.peg.583 or 1042156.7.peg.585 or 1042156.7.peg.586 or 1042156.7.peg.584 | -
L-lysine reversible transport via proton symport | H+ [extracellular space] + L-lysinium(1+) [extracellular space] ⇌ H+ [cytosol] + L-lysinium(1+) [cytosol] | several | - | - | -
L-Lactate Reversible Transport via Proton Symport | H+ [extracellular space] + (S)-lactate [extracellular space] ⇌ H+ [cytosol] + (S)-lactate [cytosol] | several | - | 1042156.7.peg.1831 | -
maltose transport via ABC system | ATP [cytosol] + H2O [cytosol] + Maltose [extracellular space] → ADP [cytosol] + H+ [cytosol] + Maltose [cytosol] + phosphate [cytosol] | several | 3.6.3.19 | 1042156.7.peg.2039 or (1042156.7.peg.2037 and 1042156.7.peg.2035 and 1042156.7.peg.2036) | -
maltose transport via PEP:Pyr PTS | Maltose [extracellular space] + Phosphoenolpyruvate [cytosol] → Maltose 6-phosphate [cytosol] + pyruvate [cytosol] | several | - | 1042156.7.peg.1875 and 1042156.7.peg.1876 | -
D-mannose transport via PEP:Pyr PTS | D-Mannose [extracellular space] + Phosphoenolpyruvate [cytosol] → D-Mannose 6-phosphate [cytosol] + pyruvate [cytosol] | several | - | 1042156.7.peg.1875 and 1042156.7.peg.1876 | -
L-methionyl-L-alanine transport via ABC system | ATP [cytosol] + H2O [cytosol] + L-methionyl-L-alanine [extracellular space] → ADP [cytosol] + H+ [cytosol] + L-methionyl-L-alanine [cytosol] + phosphate [cytosol] | several | - | 1042156.7.peg.640 or 1042156.7.peg.641 or 1042156.7.peg.638 | -
L-methionine reversible transport via proton symport | H+ [extracellular space] + L-methionine [extracellular space] ⇌ H+ [cytosol] + L-methionine [cytosol] | several | - | - | -
Menaquinone secretion (menaquinone 7) | Menaquinone 7 [extracellular space] → Menaquinone 7 [cytosol] | several | - | - | -
mannitol transport via PEP:Pyr PTS | D-Mannitol [extracellular space] + Phosphoenolpyruvate [cytosol] → D-Mannitol 1-phosphate [cytosol] + pyruvate [cytosol] | several | - | 1042156.7.peg.1875 and 1042156.7.peg.1876 | -
manganese transport in via proton symport | H+ [extracellular space] + Mn2+ [extracellular space] → H+ [cytosol] + Mn2+ [cytosol] | several | - | - | -
molybdate transport via ABC system | ATP [cytosol] + H2O [cytosol] + Molybdate [extracellular space] → ADP [cytosol] + H+ [cytosol] + Molybdate [cytosol] + phosphate [cytosol] | several | 3.6.3.29 | 1042156.7.peg.316 | -
Nitrogen transport, diffusion | Nitrogen [extracellular space] ⇌ Nitrogen [cytosol] | several | - | - | -
Nicotinic acid transport by proton symport reversible | H+ [cytosol] + Nicotinate [cytosol] ⇌ H+ [extracellular space] + Nicotinate [extracellular space] | several | - | - | -
Sodium Proton Antiporter (H:Na Is 1:1) | H+ [extracellular space] + Sodium [cytosol] ⇌ H+ [cytosol] + Sodium [extracellular space] | several | - | (1042156.7.peg.690) or 1042156.7.peg.690 | -
Transport of Ammonium ion | Ammonium [extracellular space] ⇌ Ammonium [cytosol] | several | - | 1042156.7.peg.384 or 1042156.7.peg.2025 | -
O2 Transport (Diffusion) | O2 [extracellular space] ⇌ O2 [cytosol] | several | - | - | -
Octadecanoate transport via proton symport | H+ [extracellular space] + octadecanoate (n-C18:0) [extracellular space] → H+ [cytosol] + octadecanoate (n-C18:0) [cytosol] | several | - | - | -
Fatty Acid Transport via Diffusion | octadecanoate (n-C18:0) [extracellular space] ⇌ octadecanoate (n-C18:0) [cytosol] | several | - | - | -
Lead (Pb+2) ABC transporter | ATP [cytosol] + H2O [cytosol] + Lead [cytosol] → ADP [cytosol] + H+ [cytosol] + Lead [extracellular space] + phosphate [cytosol] | several | - | 1042156.7.peg.1586 or 1042156.7.peg.356 or 1042156.7.peg.1361 | -
L-phenylalanine reversible transport via proton symport | H+ [extracellular space] + L-phenylalanine [extracellular space] ⇌ H+ [cytosol] + L-phenylalanine [cytosol] | several | - | - | -
phosphate transport via ABC system | ATP [cytosol] + H2O [cytosol] + phosphate [extracellular space] → ADP [cytosol] + H+ [cytosol] + 2 phosphate [cytosol] | several | 3.6.3.27 | 1042156.7.peg.1469 and 1042156.7.peg.1467 and 1042156.7.peg.1468 and 1042156.7.peg.1466 | -
Transport of Orthophosphate | H+ [extracellular space] + phosphate [extracellular space] ⇌ H+ [cytosol] + phosphate [cytosol] | several | - | 1042156.7.peg.2145 | -
PIt7ir | 3 Sodium [extracellular space] + phosphate [extracellular space] → 3 Sodium [cytosol] + phosphate [cytosol] | several | - | 1042156.7.peg.1357 or 1042156.7.peg.1149 | -
Pantothenate sodium symporter | Sodium [extracellular space] + (R)-Pantothenate [extracellular space] → Sodium [cytosol] + (R)-Pantothenate [cytosol] | several | - | 1042156.7.peg.1996 | -
Diphosphate export via proton symport | H+ [cytosol] + Diphosphate [cytosol] → H+ [extracellular space] + Diphosphate [extracellular space] | several | - | 1042156.7.peg.2145 | -
proline transporter | Sodium [extracellular space] + L-proline [extracellular space] ⇌ Sodium [cytosol] + L-proline [cytosol] | several | - | 1042156.7.peg.291 | -
Transport of Pyridoxal | Pyridoxal [extracellular space] ⇌ Pyridoxal [cytosol] | several | - | - | -
salicin transport via PEP:Pyr PTS | Phosphoenolpyruvate [cytosol] + Salicin [extracellular space] → pyruvate [cytosol] + Salicin 6-phosphate [cytosol] | several | - | 1042156.7.peg.1875 and 1042156.7.peg.1876 | -
D sorbitol transport via PEPPyr PTS | Phosphoenolpyruvate [cytosol] + D-glucitol [extracellular space] → pyruvate [cytosol] + D-Sorbitol 6-phosphate [cytosol] | several | - | 1042156.7.peg.1875 and 1042156.7.peg.1876 | -
sulfate transport in via proton symport | H+ [extracellular space] + sulfate [extracellular space] ⇌ H+ [cytosol] + sulfate [cytosol] | several | - | 1042156.7.peg.2136 | -
spermidine transport via ABC system | ATP [cytosol] + H2O [cytosol] + Spermidine [extracellular space] → ADP [cytosol] + H+ [cytosol] + phosphate [cytosol] + Spermidine [cytosol] | several | 3.6.3.31 | - | -
succinate transport via proton symport | H+ [extracellular space] + Succinate [extracellular space] ⇌ H+ [cytosol] + Succinate [cytosol] | several | - | - | -
sucrose transport via PEP:Pyr PTS | Phosphoenolpyruvate [cytosol] + Sucrose [extracellular space] → pyruvate [cytosol] + Sucrose 6-phosphate [cytosol] | several | - | 1042156.7.peg.1875 and 1042156.7.peg.1876 and 1042156.7.peg.1597 and 1042156.7.peg.1597 | -
thiamine transport via ABC system | ATP [cytosol] + H2O [cytosol] + Thiamin [extracellular space] → ADP [cytosol] + H+ [cytosol] + phosphate [cytosol] + Thiamin [cytosol] | several | - | - | -
L-threonine reversible transport via proton symport | H+ [extracellular space] + L-threonine [extracellular space] ⇌ H+ [cytosol] + L-threonine [cytosol] | several | - | - | -
trehalose transport via PEP:Pyr PTS | Phosphoenolpyruvate [cytosol] + Trehalose [extracellular space] → pyruvate [cytosol] + alpha,alpha-Trehalose 6-phosphate [cytosol] | several | 2.7.1.69 | 1042156.7.peg.1875 and 1042156.7.peg.1876 | -
Tetradecanoate (Transport) | tetradecanoate (n-C14:0) [extracellular space] ⇌ tetradecanoate (n-C14:0) [cytosol] | several | - | - | -
L-tyrosine reversible transport via proton symport | H+ [extracellular space] + L-tyrosine [extracellular space] ⇌ H+ [cytosol] + L-tyrosine [cytosol] | several | - | - | -
Urea Transport via Facilitate Diffusion | Urea [extracellular space] ⇌ Urea [cytosol] | several | - | 1042156.7.peg.2685 | -
L-valine transport via ABC system | ATP [cytosol] + H2O [cytosol] + L-valine [extracellular space] → ADP [cytosol] + H+ [cytosol] + phosphate [cytosol] + L-valine [cytosol] | several | - | 1042156.7.peg.583 or 1042156.7.peg.585 or 1042156.7.peg.584 or 1042156.7.peg.586 | -
xanthine transport in via proton symport | H+ [extracellular space] + Xanthine [extracellular space] → H+ [cytosol] + Xanthine [cytosol] | several | - | 1042156.7.peg.414 | -
D-Xylose Reversible Transport | aldehydo-D-xylose [extracellular space] ⇌ aldehydo-D-xylose [cytosol] | several | - | 1042156.7.peg.1717 | -
zinc transport via ABC system | ATP [cytosol] + H2O [cytosol] + Zinc [extracellular space] → ADP [cytosol] + H+ [cytosol] + phosphate [cytosol] + Zinc [cytosol] | several | 3.6.3.5 | (1042156.7.peg.1447 or 1042156.7.peg.144) and (1042156.7.peg.1446 or 1042156.7.peg.145) and 1042156.7.peg.143 | -
Major Facilitator (Mfs) Tcdb:2.A.18.6.3 | L-glutamate(1-) [extracellular space] + Sodium [extracellular space] → L-glutamate(1-) [cytosol] + Sodium [cytosol] | several | - | 1042156.7.peg.1151 or 1042156.7.peg.1576 | -
Major Facilitator(MFS) TCDB:2.A.1.14.6 | Chloride [extracellular space] ⇌ Chloride [cytosol] | several | - | 1042156.7.peg.2331 | -
Copper transport via ABC system | ATP [cytosol] + Cu2+ [extracellular space] + H2O [cytosol] → ADP [cytosol] + Cu2+ [cytosol] + H+ [cytosol] + phosphate [cytosol] | several | 3.6.3.4 | 1042156.7.peg.1586 or 1042156.7.peg.356 or 1042156.7.peg.1361 | -
Copper export via ATPase | ATP [cytosol] + Cu2+ [cytosol] + H2O [cytosol] → ADP [cytosol] + Cu2+ [extracellular space] + H+ [cytosol] + phosphate [cytosol] | several | 3.6.3, 3.6.3.4 | 1042156.7.peg.1586 or 1042156.7.peg.356 or 1042156.7.peg.1361 | -
magnesium transport via ABC system | ATP [cytosol] + H2O [cytosol] + magnesium [extracellular space] → ADP [cytosol] + H+ [cytosol] + magnesium [cytosol] + phosphate [cytosol] | several | 3.6.3.2 | - | -
magnesium transport in/out via permease (no H+) | magnesium [cytosol] ⇌ magnesium [extracellular space] | several | - | 1042156.7.peg.1877 | -
D-ribose transport out via ABC system | ATP [cytosol] + H2O [cytosol] + D-ribose [cytosol] → ADP [cytosol] + H+ [cytosol] + phosphate [cytosol] + D-ribose [extracellular space] | several | - | 1042156.7.peg.1460 and 1042156.7.peg.1461 and 1042156.7.peg.1462 | -
D-ribose transport via ABC system | ATP [cytosol] + H2O [cytosol] + D-ribose [extracellular space] → ADP [cytosol] + H+ [cytosol] + phosphate [cytosol] + D-ribose [cytosol] | several | 3.6.3.17 | 1042156.7.peg.1460 and 1042156.7.peg.1461 and 1042156.7.peg.1462 | -

Subsystem: Transport, extracellular